Pyrimidine metabolism in an organism or community that the file does not name
Subsystem of 1338_or_mb1_mdr_rdr_dp_mb2_lib_bz_fix (JorgeAEP/JorgeEspejel_MasterThesis), a genome-scale metabolic model of an organism or community that the file does not name. It holds 3 reactions and 3 genes.
The model file names no subsystems; reactions are grouped by the subsystem or pathway that their identifiers have in BiGG, VMH, KEGG or MetaCyc, so a group may be only a fragment of its pathway.

reaction | equation | compartment | EC | gene rule | PMID
DCTP deaminase | CTP + H2O + H+ → Ammonium + UTP | cytosol | 3.5.4.13 | JHFHOD_04706 | -
Dihydropyrimidinase | 5,6-dihydrouracil + H2O → N-Carbamoyl-beta-alanine + H+ | cytosol | 3.5.2.2 | JHFHOD_01021 | -
Pyruvate kinase(5) | H+ + IDP + Phosphoenolpyruvate → ITP + Pyruvate | cytosol | 2.7.1.40 | JHFHOD_01516 | -

Genes: JHFHOD_04706, JHFHOD_01021, JHFHOD_01516